A KEGG organism pathway
Organism: Campylobacter coli OR12 (Prokaryotes > Bacteria > Campylobacterota > Campylobacter)
Derived from the reference map by orthology, which does not show that the pathway is active here.

Reaction sequence 1:
(1) Oxaloacetate + Acetyl-CoA <=> Citrate. Citrate + CoA <=> Acetyl-CoA + H2O + Oxaloacetate (R00351, EC 2.3.3.1, 2.3.3.5). Catalysed by citrate synthase: gltA (ATE51_04306); 2-methylcitrate synthase: prpC (ATE51_03682).
(2) Citrate <=> Isocitrate. Citrate <=> cis-Aconitate + H2O (R01325, EC 4.2.1.3). Catalysed by aconitate hydratase 2 / 2-methylisocitrate dehydratase: acnB (ATE51_01972). Then: Isocitrate <=> cis-Aconitate + H2O (R01900, EC 4.2.1.3). Catalysed by aconitate hydratase 2 / 2-methylisocitrate dehydratase: acnB. Alternatively: Citrate <=> Isocitrate (R01324, EC 4.2.1.3). Catalysed by aconitate hydratase 2 / 2-methylisocitrate dehydratase: acnB.
(3) Isocitrate => 2-Oxoglutarate. Isocitrate + NADP+ <=> Oxalosuccinate + NADPH + H+ (R01899, EC 1.1.1.42). Catalysed by isocitrate dehydrogenase: icd2 (ATE51_03146). Then: Oxalosuccinate <=> 2-Oxoglutarate + CO2 (R00268, EC 1.1.1.42). Catalysed by isocitrate dehydrogenase: icd2. Alternatively: Isocitrate + NADP+ <=> 2-Oxoglutarate + CO2 + NADPH + H+ (R00267, EC 1.1.1.42). Catalysed by isocitrate dehydrogenase: icd2.

Reaction sequence 2 (genes listed for only part of it):
(1) Acetyl-CoA + Oxaloacetate <=> Citrate. Reaction R00351 (gltA, prpC), as in step 1 of reaction sequence 1.
(2) Citrate <=> Isocitrate. Reaction R01325 (acnB), as in step 2 of reaction sequence 1. Then: Reaction R01900 (acnB), as in step 2 of reaction sequence 1. Alternatively: Reaction R01324 (acnB), as in step 2 of reaction sequence 1.
(3) Isocitrate => 2-Oxoglutarate. Reaction R01899 (icd2), as in step 3 of reaction sequence 1. Then: Reaction R00268 (icd2), as in step 3 of reaction sequence 1. Alternatively: Reaction R00267 (icd2), as in step 3 of reaction sequence 1.
(4) 2-Oxoglutarate + Enzyme N6-(lipoyl)lysine => [Dihydrolipoyllysine-residue succinyltransferase] S-succinyldihydrolipoyllysine. Reaction R00621 then R03316 or R01700. No gene is listed for this step.
(5) [Dihydrolipoyllysine-residue succinyltransferase] S-succinyldihydrolipoyllysine <=> Succinyl-CoA + Enzyme N6-(dihydrolipoyl)lysine. Reaction R02570. No gene is listed for this step.
(6) Enzyme N6-(dihydrolipoyl)lysine <=> Enzyme N6-(lipoyl)lysine. Reaction R07618. No gene is listed for this step.
- Alternative to steps 4-5: 2-Oxoglutarate <=> Succinyl-CoA. 2 Reduced ferredoxin + Succinyl-CoA + CO2 + 2 H+ <=> 2 Oxidized ferredoxin + 2-Oxoglutarate + CoA (R01197, EC 1.2.7.11, 1.2.7.3). Catalysed by 2-oxoglutarate/2-oxoacid ferredoxin oxidoreductase subunit alpha: korA (ATE51_03136); 2-oxoglutarate/2-oxoacid ferredoxin oxidoreductase subunit beta: korB (ATE51_03134); 2-oxoglutarate ferredoxin oxidoreductase subunit delta: hydA_3 (ATE51_03138); 2-oxoglutarate ferredoxin oxidoreductase subunit gamma: ATE51_03132.
(7) Succinyl-CoA <=> Succinate. ATP + Succinate + CoA <=> ADP + Orthophosphate + Succinyl-CoA (R00405, EC 6.2.1.5). Catalysed by succinyl-CoA synthetase alpha subunit: sucD (ATE51_03140); succinyl-CoA synthetase beta subunit: sucC (ATE51_03142).
(8) Succinate <=> Fumarate. Quinone + Succinate <=> Hydroquinone + Fumarate (R02164, EC 1.3.5.1). Catalysed by succinate dehydrogenase flavoprotein subunit: frdA (ATE51_03396); succinate dehydrogenase iron-sulfur subunit: frdB (ATE51_03394); succinate dehydrogenase subunit C: frdC (ATE51_03398).
(9) Fumarate <=> (S)-Malate. (S)-Malate <=> Fumarate + H2O (R01082, EC 4.2.1.2). Catalysed by fumarate hydratase, class II: fumC (ATE51_00832).
(10) (S)-Malate => Oxaloacetate. (S)-Malate + NAD+ <=> Oxaloacetate + NADH + H+ (R00342, EC 1.1.1.37). Catalysed by malate dehydrogenase: mdh (ATE51_03144). Alternatively: (S)-Malate + Quinone <=> Oxaloacetate + Hydroquinone (R00361, EC 1.1.5.4). Catalysed by malate dehydrogenase (quinone): mqo (ATE51_03428).

Further reactions:
- Pyruvate <=> Acetyl-CoA. 2 Reduced ferredoxin + Acetyl-CoA + CO2 + 2 H+ <=> 2 Oxidized ferredoxin + Pyruvate + CoA (R01196, EC 1.2.7.1, 1.2.7.11). Catalysed by 2-oxoglutarate/2-oxoacid ferredoxin oxidoreductase subunit alpha: korA; 2-oxoglutarate/2-oxoacid ferredoxin oxidoreductase subunit beta: korB; pyruvate-ferredoxin/flavodoxin oxidoreductase: nifJ (ATE51_00620).
- Oxaloacetate => Phosphoenolpyruvate. ATP + Oxaloacetate <=> ADP + Phosphoenolpyruvate + CO2 (R00341, EC 4.1.1.49). Catalysed by phosphoenolpyruvate carboxykinase (ATP): pckA (ATE51_01686).
- Pyruvate => Oxaloacetate. ATP + Pyruvate + HCO3- <=> ADP + Orthophosphate + Oxaloacetate (R00344, EC 6.4.1.1). Catalysed by pyruvate carboxylase subunit A: cfiB (ATE51_01546); pyruvate carboxylase subunit B: cfiA (ATE51_01684).

Name of this pathway: Citrate cycle (TCA cycle) - Campylobacter coli OR12
KEGG pathway ccoo00020
Class: Metabolism > Carbohydrate metabolism

Modules complete in this genome:
- Citrate cycle, first carbon oxidation, oxaloacetate => 2-oxoglutarate (M00010)
- Gluconeogenesis, oxaloacetate => fructose-6P (M00003)
- Pyruvate oxidation, pyruvate => acetyl-CoA (M00307)
